Pathway: Phosphotransferase system (PTS) - Serratia plymuthica S13
KEGG pathway sry02060
Organism: Serratia plymuthica S13 (Prokaryotes > Bacteria > Enterobacteria > Serratia)
The steps and any description are KEGG's general ones. This genome's genes are matched to them by orthology.
Class: Environmental Information Processing > Membrane transport

The phosphoenolpyruvate (PEP)-dependent phosphotransferase system (PTS) is a major mechanism used by bacteria for uptake of carbohydrates, particularly hexoses, hexitols, and disaccharides, where the source of energy is from PEP. The PTS consists of two general components, enzyme I (EI) and histidine phosphocarrier protein (HPr), and of membrane-bound sugar specific permeases (enzymes II). Each enzyme II (EII) complex consists of one or two hydrophobic integral membrane domains (domains C and D) and two hydrophilic domains (domains A and B). EII complexes may exist as distinct proteins or as a single multidomain protein. The PTS catalyzes the uptake of carbohydrates and their conversion into their respective phosphoesters during transport. There are four successive phosphoryl transfers in the PTS. Initial autophosphorylation of EI, using PEP as a substrate, is followed by transfer of the phosphoryl group from EI to HPr. EIIA catalyzes the self-phosphoryl transfer from HPr after which the phosphoryl group is transferred to histidine or cysteine residues of EIIB. The sugar is transported through the membrane-bound EIIC and is phosphorylated by the appropriate sugar-specific EIIB.

Interactions and regulation (reference wiring, genes placed by orthology):
  Key: -> activation, -| inhibition, => induced expression, =| repressed expression, --- binding, -+- dissociation, ..> indirect effect, -/- lost interaction, ... state change.
  M621_18315 [ptsI] -> M621_18310 [ptsH] (phosphorylation)
  M621_18310 [ptsH] -> the complex of M621_18320 [crr] + M621_09630 [ptsG]; M621_06180 [nagE]; the complex of M621_11485 [malX] + M621_18320 [crr]; M621_19415 [scrA]/M621_22090 [scrA]; M621_00410 [bglF]/M621_11790 [bglF]; the complex of M621_02320 [ascF] + M621_18320 [crr]; the complex of M621_02080 [treB] + M621_18320 [crr]; M621_18320 [crr]; the complex of M621_03800 [celB]/M621_12475 [celB]/M621_22185 [celB] + M621_03795 [celA]/M621_12470 [celA]/M621_22190 [celA] + M621_12485 [celC]/M621_22180 [celC]/M621_23925 [celC]; M621_00155 [mtlA]; the complex of M621_14485 [manZ] + M621_14480 [manY] + M621_14475 [manX]; the complex of srlE + M621_18980 [srlB] + srlA; the complex of M621_16160 [gatB] + M621_16155 [gatC] + M621_16165 [gatA]; the complex of M621_11450 [ulaA] + M621_11435 [ulaC] + M621_11455 [ulaB] (phosphorylation)
  The complex of M621_18320 [crr] + M621_09630 [ptsG] is linked to D-Glucose 6-phosphate (relation type not given)
  The complex of M621_14485 [manZ] + M621_14480 [manY] + M621_14475 [manX] is linked to D-Mannose 6-phosphate (relation type not given)
  M621_06180 [nagE] is linked to N-Acetyl-D-glucosamine 6-phosphate (relation type not given)
  The complex of M621_11485 [malX] + M621_18320 [crr] is linked to Maltose 6'-phosphate/D-Glucose 6-phosphate (relation type not given)
  M621_00410 [bglF]/M621_11790 [bglF] is linked to Arbutin 6-phosphate/Salicin 6-phosphate (relation type not given)
  M621_19415 [scrA]/M621_22090 [scrA] is linked to Sucrose 6-phosphate (relation type not given)
  The complex of M621_02320 [ascF] + M621_18320 [crr] is linked to Arbutin 6-phosphate/Salicin 6-phosphate/6-Phospho-beta-D-glucosyl-(1,4)-D-glucose (relation type not given)
  M621_18320 [crr] is linked to N-Acetylmuramic acid 6-phosphate (relation type not given)
  The complex of M621_02080 [treB] + M621_18320 [crr] is linked to alpha,alpha'-Trehalose 6-phosphate (relation type not given)
  The complex of M621_16160 [gatB] + M621_16155 [gatC] + M621_16165 [gatA] is linked to Galactitol 1-phosphate (relation type not given)
  The complex of srlE + M621_18980 [srlB] + srlA is linked to Sorbitol 6-phosphate (relation type not given)
  M621_00155 [mtlA] is linked to D-Mannitol 1-phosphate (relation type not given)
  The complex of M621_11450 [ulaA] + M621_11435 [ulaC] + M621_11455 [ulaB] is linked to L-Ascorbate 6-phosphate (relation type not given)
  The complex of M621_03800 [celB]/M621_12475 [celB]/M621_22185 [celB] + M621_03795 [celA]/M621_12470 [celA]/M621_22190 [celA] + M621_12485 [celC]/M621_22180 [celC]/M621_23925 [celC] is linked to N,N'-Diacetylchitobiose 6'-phosphate/6-Phospho-beta-D-glucosyl-(1,4)-D-glucose (relation type not given)
  M621_18315 [ptsI] -> M621_17130 [fruB]/M621_18310 [ptsH] (phosphorylation)
  M621_17130 [fruB]/M621_18310 [ptsH] -> M621_17120 [fruA] (phosphorylation)
  D-Glucose is linked to the complex of M621_18320 [crr] + M621_09630 [ptsG] (relation type not given)
  D-Mannose is linked to the complex of M621_14485 [manZ] + M621_14480 [manY] + M621_14475 [manX] (relation type not given)
  fruK is linked to beta-D-Fructose 1,6-bisphosphate (relation type not given)
  N-Acetyl-D-glucosamine is linked to M621_06180 [nagE] (relation type not given)
  Maltose/D-Glucose is linked to the complex of M621_11485 [malX] + M621_18320 [crr] (relation type not given)
  M621_20355 [ptsP] -> M621_22785 [ptsO] (phosphorylation)
  M621_22785 [ptsO] -> M621_22775 [ptsN] (phosphorylation)
  Sucrose is linked to M621_19415 [scrA]/M621_22090 [scrA] (relation type not given)
  Arbutin/Salicin is linked to M621_00410 [bglF]/M621_11790 [bglF] (relation type not given)
  Arbutin/Salicin/Cellobiose is linked to the complex of M621_02320 [ascF] + M621_18320 [crr] (relation type not given)
  Nitrogen is linked to M621_22775 [ptsN] (relation type not given)
  alpha,alpha-Trehalose is linked to the complex of M621_02080 [treB] + M621_18320 [crr] (relation type not given)
  N-Acetylmuramate is linked to M621_18320 [crr] (relation type not given)
  D-Sorbitol is linked to the complex of srlE + M621_18980 [srlB] + srlA (relation type not given)
  Galactitol is linked to the complex of M621_16160 [gatB] + M621_16155 [gatC] + M621_16165 [gatA] (relation type not given)
  Mannitol is linked to M621_00155 [mtlA] (relation type not given)
  Ascorbate is linked to the complex of M621_11450 [ulaA] + M621_11435 [ulaC] + M621_11455 [ulaB] (relation type not given)
  Cellobiose/Chitobiose is linked to the complex of M621_03800 [celB]/M621_12475 [celB]/M621_22185 [celB] + M621_03795 [celA]/M621_12470 [celA]/M621_22190 [celA] + M621_12485 [celC]/M621_22180 [celC]/M621_23925 [celC] (relation type not given)

Genes:
  M621_18315: phosphoenolpyruvate-protein phosphotransferase [K08483; EC 2.7.3.9]
  M621_18310: PTS sugar transporter [K02784]
  M621_18320: PTS glucose transporter subunit IIA [K02777; EC 2.7.1.-]
  M621_09630: PTS glucose transporter subunit IIBC [K02779; EC 2.7.1.199]
  M621_06180: PTS N-acetylglucosamine transporter subunit IIABC [K02804; EC 2.7.1.193]
  M621_11485: PTS maltose transporter subunit IICB [K02791; EC 2.7.1.199, 2.7.1.208]
  M621_19415: PTS sugar transporter subunit IIC [K02810; EC 2.7.1.211]
  M621_22090: PTS sugar transporter [K02810; EC 2.7.1.211]
  M621_00410: PTS beta-glucoside transporter subunit IIABC [K02757; EC 2.7.1.-]
  M621_11790: PTS sugar transporter subunit IIBC [K02757; EC 2.7.1.-]
  M621_02320: PTS cellobiose transporter subunit IIBC [K02753; EC 2.7.1.-]
  M621_10135: PTS glucose transporter subunit IIBC [K02750; EC 2.7.1.208, 2.7.1.-]
  M621_11680: PTS alpha-glucoside transporter subunit IIBC [K02750; EC 2.7.1.208, 2.7.1.-]
  M621_02080: PTS maltose transporter subunit IIBC [K02819; EC 2.7.1.201]
  M621_00155: PTS mannitol transporter subunit IIABC [K02800; EC 2.7.1.197]
  M621_12485: molecular chaperone TorD [K02759; EC 2.7.1.196, 2.7.1.205]
  M621_22180: molecular chaperone TorD [K02759; EC 2.7.1.196, 2.7.1.205]
  M621_23925: PTS N'-diacetylchitobiose transporter subunit IIA [K02759; EC 2.7.1.196, 2.7.1.205]
  M621_03795: PTS N'-diacetylchitobiose transporter subunit IIB [K02760; EC 2.7.1.196, 2.7.1.205]
  M621_12470: PTS lactose transporter subunit IIB [K02760; EC 2.7.1.196, 2.7.1.205]
  M621_22190: cytochrome C biogenesis protein CcmE [K02760; EC 2.7.1.196, 2.7.1.205]
  M621_03800: PTS N'-diacetylchitobiose transporter subunit IIC [K02761]
  M621_12475: cytochrome C biogenesis protein CcmF [K02761]
  M621_22185: cytochrome C biogenesis protein CcmF [K02761]
  M621_14475: PTS mannose transporter subunit IIAB [K02794; EC 2.7.1.191]
  M621_14480: PTS mannose transporter subunit IIC [K02795]
  M621_14485: PTS mannose transporter subunit IID [K02796]
  M621_18980: PTS sorbitol transporter subunit IIA [K02781; EC 2.7.1.198]
  srlE (M621_18975): PTS sorbitol transporter subunit IIB [K02782; EC 2.7.1.198]
  srlA (M621_18970): PTS sorbitol transporter subunit IIC [K02783]
  M621_16165: PTS galactitol transporter subunit IIA [K02773; EC 2.7.1.200]
  M621_16160: PTS galactitol transporter subunit IIB [K02774; EC 2.7.1.200]
  M621_16155: PTS galactitol transporter subunit IIC [K02775]
  M621_11435: PTS fructose transporter subunit IIA [K02821; EC 2.7.1.194]
  M621_11455: PTS lactose transporter subunit IIB [K02822; EC 2.7.1.194]
  M621_11450: PTS beta-glucoside transporter subunit IIBC [K03475]
  M621_17130: PTS fructose transporter subunit IIA [K11183; EC 2.7.1.202]
  M621_17120: PTS fructose transporter subunit IIBC [K02770; EC 2.7.1.202]
  fruK (M621_17125): 1-phosphofructokinase [K00882; EC 2.7.1.56]
  M621_20355: phosphoenolpyruvate-protein phosphotransferase [K08484; EC 2.7.3.9]
  M621_22785: phosphohistidinoprotein-hexose phosphotransferase [K08485]
  M621_22775: PTS sugar transporter subunit IIA [K02806; EC 2.7.1.-]

Compounds on the reference map, across all species:
Pyruvate; D-Glucose; Ascorbate; Phosphoenolpyruvate; Sucrose; D-Glucose 6-phosphate; D-Fructose; D-Galactose; N-Acetyl-D-glucosamine; D-Mannose; Cellobiose; Maltose; Lactose; D-Mannose 6-phosphate; D-Glucosamine; D-Glucosamine 6-phosphate; D-Fructose 1,6-bisphosphate; N-Acetyl-D-glucosamine 6-phosphate; Mannitol; D-Mannitol 1-phosphate; alpha,alpha'-Trehalose 6-phosphate; Nitrogen; D-Sorbitol; alpha,alpha-Trehalose; D-Fructose 1-phosphate; Sorbitol 6-phosphate; D-Galactose 6-phosphate; N-Acetyl-D-galactosamine; Salicin; Sorbose; Chitobiose; Galactitol; D-Glucoside; D-Galactosamine; N-Acetylmuramate; Sorbose 1-phosphate; Maltose 6'-phosphate; 2-Amino-2-deoxy-D-gluconate; 6-Phospho-beta-D-glucosyl-(1,4)-D-glucose; Lactose 6'-phosphate; Arbutin; Arbutin 6-phosphate; Salicin 6-phosphate; Galactitol 1-phosphate; N-Acetyl-D-galactosamine 6-phosphate; D-Galactosamine 6-phosphate; 2-O-(alpha-D-Mannosyl)-D-glycerate; L-Ascorbate 6-phosphate; Fructoselysine; Fructoselysine 6-phosphate; Sucrose 6-phosphate; N-Acetylmuramic acid 6-phosphate; 2-O-(6-Phospho-alpha-mannosyl)-D-glycerate; D-Glucosaminate-6-phosphate; Glucoselysine; Glucoselysine-6-phosphate; N,N'-Diacetylchitobiose 6'-phosphate

Related pathways:
  Fructose and mannose metabolism
